Carbohydrates and related molecules in an organism or community that the file does not name
Subsystem of 12842 (SBRG/Pseudomonas_putida_GEMs), a genome-scale metabolic model of an organism or community that the file does not name. It holds 4 reactions and 4 genes.
The model file names no subsystems; reactions are grouped by the subsystem or pathway that their identifiers have in BiGG, VMH, KEGG or MetaCyc, so a group may be only a fragment of its pathway.

reaction | equation | compartment | EC | gene rule | PMID
Maltodextrin glucosidase  dextrin | Dextrin + 2 H2O -> 2 D-Glucose | cytosol | - | mdxL [BSU34560] | -
D sorbitol dehydrogenase | Flavin adenine dinucleotide oxidized + D-Sorbitol <-> Flavin adenine dinucleotide reduced + L Sorbose | cytosol | 1.1.99.21 | - | -
Tartrate decarboxylase | H+ + L-tartrate -> CO2 + (R)-Glycerate | cytosol | 4.1.1.73 | ycsA [BSU04000] | -
Quercetin 2 3 dioxygenase | O2 + Quercetin -> 2 Protocatechoylphloroglucinolcarboxylate + Carbon monoxide | cytosol | 1.13.11.24 | 31800_04116 or 12633_02565 | -